beta-Alanine metabolism in Mycoplasmoides gallisepticum str. R(low)
Subsystem of KBase model GCF_000092585.1, a genome-scale metabolic model of Mycoplasmoides gallisepticum str. R(low). It holds 4 reactions and 3 genes.
The model file names no subsystems; reactions are grouped by the subsystem or pathway that their identifiers have in BiGG, VMH, KEGG or MetaCyc, so a group may be only a fragment of its pathway.

1. 3-Oxopropanoate:NADP+ oxidoreductase (decarboxylating, CoA-acetylating) (rxn00502_c0), EC 1.2.1.18
   NADPH + CO2 + Acetyl-CoA => NADP + CoA + 3-Oxopropanoate  (cytosol)

2. L-Alanine:3-oxopropanoate aminotransferase (rxn00656_c0), EC 2.6.1.18
   L-Alanine + 3-Oxopropanoate => Pyruvate + beta-Alanine  (cytosol)

3. 3-aminopropanal:NAD+ oxidoreductase (rxn00653_c0), EC 1.2.1.-, 1.2.1.19, 1.2.1.3
   NADH + 2 H+ + beta-Alanine <=> H2O + NAD + 3-Aminopropanal  (cytosol)
   Genes: MGA_RS04080 and MGA_RS03855 and MGA_RS03975

4. primary-amine oxidase (rxn02250_c0), EC 1.4.3.21, 1.4.3.22, 1.4.3.6
   NH3 + H2O2 + 3-Aminopropanal => H2O + O2 + 1,3-Propanediamine  (cytosol)